ROS detoxification in Corynebacterium aurimucosum ATCC 700975
Subsystem of AGORA 1.03 Corynebacterium aurimucosum ATCC 700975, a genome-scale metabolic model of Corynebacterium aurimucosum ATCC 700975. It holds 3 reactions and 4 genes.

- 2 proton + 2 superoxide → Hydrogen peroxide + O2 in the cytosol. Superoxide Dismutase (EC 1.15.1.1), encoded by g.2212.peg.1856.
- Hydrogen peroxide + Reduced thioredoxin → 2 Water + Oxidized thioredoxin in the cytosol. hydrogen peroxide reductase (thioredoxin) (EC 1.11.1.15, 1.11.1.16), encoded by g.2212.peg.1097 or g.2212.peg.1946.
- 2 Hydrogen peroxide → 2 Water + O2 in the cytosol. Hydrogen-Peroxide:Hydrogen-Peroxide Oxidoreductase Ec:1.11.1.6, encoded by g.2212.peg.1689 or g.2212.peg.1689.

Genes: g.2212.peg.1856, g.2212.peg.1097, g.2212.peg.1946, g.2212.peg.1689